Glutathione metabolism in Loigolactobacillus backii
Subsystem of Lactobacillus backii strain L101 (Tjmoutinho/Lactobacillus), a genome-scale metabolic model of Loigolactobacillus backii. It holds 4 reactions and 6 genes.
The model file names no subsystems; reactions are grouped by the subsystem or pathway that their identifiers have in BiGG, VMH, KEGG or MetaCyc, so a group may be only a fragment of its pathway.

- H2O + Cys-Gly ⇌ Glycine + L-Cysteine in the cytosol. L-cysteinylglycine dipeptidase (EC 3.4.11.1, 3.4.11.2, 3.4.11.23), encoded by (375175__SBML_DOTUSBML_DOT__peg_._1487 or 375175__SBML_DOTUSBML_DOT__peg_._440) or 375175__SBML_DOTUSBML_DOT__peg_._590.
- ATP + L-Glutamate + L-Cysteine → ADP + Phosphate + H+ + gamma-Glutamylcysteine in the cytosol. L-Glutamate:L-cysteine gamma-ligase (ADP-forming) (EC 6.3.2.2), encoded by 375175__SBML_DOTUSBML_DOT__peg_._1492.
- H2O2 + 2 GSH → 2 H2O + Oxidized glutathione in the cytosol. Glutathione:hydrogen-peroxide oxidoreductase (EC 1.11.1.9), encoded by 375175__SBML_DOTUSBML_DOT__peg_._1088 or 375175__SBML_DOTUSBML_DOT__peg_._1088.
- 2 GSH + H2S2O3 ⇌ H+ + Sulfite + Oxidized glutathione + H2S in the cytosol. Thiosulfate:thiol sulfurtransferase (EC 2.8.1.3), encoded by 375175__SBML_DOTUSBML_DOT__peg_._2249.

Genes: 375175__SBML_DOTUSBML_DOT__peg_._1492, 375175__SBML_DOTUSBML_DOT__peg_._1487, 375175__SBML_DOTUSBML_DOT__peg_._440, 375175__SBML_DOTUSBML_DOT__peg_._590, 375175__SBML_DOTUSBML_DOT__peg_._1088, 375175__SBML_DOTUSBML_DOT__peg_._2249